KBase model GCF_000299235.1: Exchange and demand reactions
Organism: Leptospirillum ferriphilum ML-04
46 reactions.

Boundary reactions, extracellular space, leaves the system: Arsenate; Gly-Gln; CO2; Gly-Tyr; Gly-Phe; ala-L-asp-L; Gly-Cys; Gly-Leu; ala-L-glu-L; Hg2+; gly-glu-L; met-L-ala-L; Ala-His; Gly-Met; Cys-Gly; ala-L-Thr-L; Ala-Gln; Cd2+; Arsenite; gly-pro-L; L-alanylglycine; Ala-Leu; gly-asn-L; gly-asp-L; Pb; L-Proline.

Boundary reactions, extracellular space, both ways: Co2+; Mg; Zn2+; Cl-; Mn2+; fe3; D-Glucose; NH3; Na+; Phosphate; Ca2+; K+; O2; H+; H2O; Cu2+; Sulfate.

Boundary reactions, cytosol, leaves the system: glycogen(n-1); S-Adenosyl-4-methylthio-2-oxobutanoate; Biomass.